# Cardiolipin Biosynthesis CL(12:0/16:0/16:1(11Z)/24:1(9Z)) (PW007186)

Organism: Saccharomyces cerevisiae S288C
Source: YMDB

## Reactions of these enzymes among the pathway's metabolites
1. PA(12:0/16:0) + Hydrogen Ion + Cytidine triphosphate => Pyrophosphate + CDP-DG(12:0/16:0); enzyme: Phosphatidate cytidylyltransferase (CDS1), Phosphatidate cytidylyltransferase, mitochondrial (TAM41)
2. CDP-DG(12:0/16:0) + Glycerol 3-phosphate => PGP(16:0/16:0) + Hydrogen Ion + Cytidine monophosphate; enzyme: CDP-diacylglycerol--glycerol-3-phosphate 3-phosphatidyltransferase (PGS1)
3. PGP(16:0/16:0) + water => phosphate + PG(16:0/16:0); enzyme: Phosphatidylglycerophosphatase GEP4, mitochondrial (GEP4)
4. PG(16:0/16:0) + CDP-DG(16:1(11Z)/24:1(9Z)) => Cytidine monophosphate + Hydrogen Ion + CL(12:0/16:0/16:1(11Z)/24:1(9Z)); enzyme: Cardiolipin synthase (CRD1)
5. CL(12:0/16:0/16:1(11Z)/24:1(9Z)) => 1-MLCL(0:0/16:0/16:0/16:0); enzyme: Cld1p (N1P9W4)
6. 2-MLCL(16:0/16:0/16:0/0:0) => CL(12:0/16:0/16:1(11Z)/24:1(9Z)); enzyme: Taz1p (N1NWI7)

## Proteins
Probable 1-acyl-sn-glycerol-3-phosphate acyltransferase (SLC1, YDL052C, P33333); Glycerol-3-phosphate O-acyltransferase 1 (GPT1, YBL011W, P32784); Glycerol-3-phosphate O-acyltransferase 2 (GPT2, YKR067W, P36148); Lysophospholipid acyltransferase (ALE1, YOR175C, Q08548); CDP-diacylglycerol--glycerol-3-phosphate 3-phosphatidyltransferase (PGS1, YCL004W, P25578); Phosphatidate cytidylyltransferase (CDS1, YBR029C, P38221); Cardiolipin synthase (CRD1, YDL142C, Q07560); Lipase 5 (TGL5, YOR081C, Q12043); Lipase 4 (TGL4, YKR089C, P36165); Phosphatidylglycerophosphatase GEP4, mitochondrial (GEP4, YHR100C, P38812); Taz1p (N1NWI7); Cld1p (N1P9W4); Mitochondrial distribution and morphology protein 35 (MDM35, YKL053C-A, O60200); Mitochondrial distribution and morphology protein 10 (MDM10, YAL010C, P18409); Maintenance of mitochondrial morphology protein 1 (MMM1, YLL006W, P41800); Mitochondrial distribution and morphology protein 34 (MDM34, YGL219C, P53083); Phosphatidate cytidylyltransferase, mitochondrial (TAM41, YGR046W, P53230); Protein UPS1, mitochondrial (UPS1, YLR193C, Q05776); Lysophosphatidic acid:oleoyl-CoA acyltransferase 1 (LOA1, YPR139C, Q06508); Mitochondrial distribution and morphology protein 12 (MDM12, YOL009C, Q92328)

## Metabolites
Coenzyme A; Glycerol 3-phosphate; Pyrophosphate; LPA(16:0/0:0); Cytidine triphosphate; Palmityl-CoA; Dihydroxyacetone phosphate; Cytidine monophosphate; NADPH; NADP; hexadec-2-enoyl-CoA; palmitoyl-CoA; hydron; water; phosphate; PA(12:0/16:0); PA(16:0/16:1(9Z)); CL(12:0/16:0/16:1(11Z)/24:1(9Z)); 1-MLCL(0:0/16:0/16:0/16:0); 2-MLCL(16:0/16:0/16:0/0:0); CDP-DG(12:0/16:0); CDP-DG(16:1(11Z)/24:1(9Z)); PGP(16:0/16:0); PG(16:0/16:0); Glycerone phosphate